A KEGG organism pathway
Organism: Amycolatopsis sp. BJA-103 (Prokaryotes > Bacteria > Actinomycetota > Amycolatopsis) (part 3 of 3)
Projected from a reference pathway through KEGG orthologs, so not all of it need apply to this organism.

Further reactions
Cholest-4-en-3-one <=> Delta4-Dafachronic acid. Cholest-4-en-3-one + 6 Reduced ferredoxin + 6 H+ + 3 Oxygen <=> Delta4-Dafachronic acid + 6 Oxidized ferredoxin + 4 H2O (R11357, EC 1.14.15.29). Catalysed by cholest-4-en-3-one 26-monooxygenase: BKN51_05250.
Delta4-Dafachronic acid <=> (25S)-3-Oxocholest-4-en-26-oyl-CoA. ATP + Delta4-Dafachronic acid + CoA <=> AMP + Diphosphate + (25S)-3-Oxocholest-4-en-26-oyl-CoA (R10770, EC 6.2.1.42). Catalysed by 3-oxocholest-4-en-26-oate---CoA ligase: BKN51_05290.
(25S)-3-Oxocholest-4-en-26-oyl-CoA <=> 3-Oxocholest-4,24-dien-26-oyl-CoA. (25S)-3-Oxocholest-4-en-26-oyl-CoA + Acceptor <=> 3-Oxocholest-4,24-dien-26-oyl-CoA + Reduced acceptor (R13463, EC 1.3.99.-). Catalysed by 3-oxocholest-4-en-26-oyl-CoA dehydrogenase alpha subunit: BKN51_04565; 3-oxocholest-4-en-26-oyl-CoA dehydrogenase beta subunit: BKN51_04560.
(25R)-3-Oxocholest-4-en-26-oate <=> (25R)-3-Oxocholest-4-en-26-oyl-CoA. (25R)-3-Oxocholest-4-en-26-oate + ATP + CoA <=> (25R)-3-Oxocholest-4-en-26-oyl-CoA + AMP + Diphosphate (R13461, EC 6.2.1.42). Catalysed by 3-oxocholest-4-en-26-oate---CoA ligase: BKN51_05290.
Pyridoxine <=> Pyridoxal. Pyridoxine + NADP+ <=> Pyridoxal + NADPH + H+ (R01708, EC 1.1.1.65). Catalysed by pyridoxine 4-dehydrogenase: BKN51_02525, BKN51_21325, BKN51_40590, BKN51_41595.
Pyridoxamine <=> Pyridoxal. Pyridoxamine + H2O + Oxygen <=> Pyridoxal + Ammonia + Hydrogen peroxide (R01710, EC 1.4.3.5). Catalysed by pyridoxamine 5'-phosphate oxidase: BKN51_29450, BKN51_34130.
Pyridoxine <=> Pyridoxal. Pyridoxine + Oxygen <=> Pyridoxal + Hydrogen peroxide (R01711, EC 1.4.3.5). Catalysed by pyridoxamine 5'-phosphate oxidase: BKN51_29450, BKN51_34130.
L-Homoserine <=> O-Phospho-L-homoserine. ATP + L-Homoserine <=> ADP + O-Phospho-L-homoserine (R01771, EC 2.7.1.39). Catalysed by homoserine kinase: BKN51_26375.
O-Phospho-L-homoserine <=> L-Threonine. O-Phospho-L-homoserine + H2O <=> L-Threonine + Orthophosphate (R01466, EC 4.2.3.1). Catalysed by threonine synthase: BKN51_02250, BKN51_15890, BKN51_26380.
L-Threonine <=> Glycine. L-Threonine <=> Glycine + Acetaldehyde (R00751, EC 4.1.2.48). Catalysed by threonine aldolase: BKN51_32375.
L-Homoserine <=> L-Aspartate 4-semialdehyde. L-Homoserine + NAD+ <=> L-Aspartate 4-semialdehyde + NADH + H+ (R01773, EC 1.1.1.3). Catalysed by homoserine dehydrogenase: BKN51_26385.
L-Homoserine <=> L-Aspartate 4-semialdehyde. L-Homoserine + NADP+ <=> L-Aspartate 4-semialdehyde + NADPH + H+ (R01775, EC 1.1.1.3). Catalysed by homoserine dehydrogenase: BKN51_26385.
L-Homoserine <=> O-Succinyl-L-homoserine. Succinyl-CoA + L-Homoserine <=> CoA + O-Succinyl-L-homoserine (R01777, EC 2.3.1.46). Catalysed by homoserine O-acetyltransferase/O-succinyltransferase: BKN51_26995.
Androstenedione <=> Androsta-1,4-diene-3,17-dione. Androstenedione + Acceptor <=> Androsta-1,4-diene-3,17-dione + Reduced acceptor (R09884, EC 1.3.99.4). Catalysed by 3-oxosteroid 1-dehydrogenase: BKN51_05010, BKN51_07725.
Androsta-1,4-diene-3,17-dione <=> 9alpha-Hydroxyandrosta-1,4-diene-3,17-dione. Androsta-1,4-diene-3,17-dione + 2 Reduced ferredoxin + 2 H+ + Oxygen <=> 9alpha-Hydroxyandrosta-1,4-diene-3,17-dione + 2 Oxidized ferredoxin + H2O (R09860, EC 1.14.15.30). Catalysed by 3-ketosteroid 9alpha-monooxygenase subunit A: BKN51_05005; 3-ketosteroid 9alpha-monooxygenase subunit B: BKN51_04995.
3-Hydroxy-9,10-secoandrosta-1,3,5(10)-triene-9,17-dione <=> 3,4-Dihydroxy-9,10-secoandrosta-1,3,5(10)-triene-9,17-dione. 3-Hydroxy-9,10-secoandrosta-1,3,5(10)-triene-9,17-dione + Reduced FMN + Oxygen <=> 3,4-Dihydroxy-9,10-secoandrosta-1,3,5(10)-triene-9,17-dione + FMN + H2O (R09819, EC 1.14.14.12). Catalysed by 3-hydroxy-9,10-secoandrosta-1,3,5(10)-triene-9,17-dione monooxygenase: BKN51_05020, BKN51_28860.
3,4-Dihydroxy-9,10-secoandrosta-1,3,5(10)-triene-9,17-dione <=> 3-Hydroxy-5,9,17-trioxo-4,5:9,10-disecoandrosta-1(10),2-dien-4-oate. 3,4-Dihydroxy-9,10-secoandrosta-1,3,5(10)-triene-9,17-dione + Oxygen <=> 3-Hydroxy-5,9,17-trioxo-4,5:9,10-disecoandrosta-1(10),2-dien-4-oate (R04597, EC 1.13.11.25). Catalysed by 3,4-dihydroxy-9,10-secoandrosta-1,3,5(10)-triene-9,17-dione 4,5-dioxygenase: BKN51_05030.
Links 3-Hydroxy-5,9,17-trioxo-4,5:9,10-disecoandrosta-1(10),2-dien-4-oate and 3-[(3aS,4S,7aS)-7a-Methyl-1,5-dioxo-octahydro-1H-inden-4-yl]propanoate. 3-Hydroxy-5,9,17-trioxo-4,5:9,10-disecoandrosta-1(10),2-dien-4-oate + H2O <=> 3-[(3aS,4S,7aS)-7a-Methyl-1,5-dioxo-octahydro-1H-inden-4-yl]propanoate + (2Z,4Z)-2-Hydroxyhexa-2,4-dienoate (R09883, EC 3.7.1.17). Catalysed by 4,5:9,10-diseco-3-hydroxy-5,9,17-trioxoandrosta-1(10),2-diene-4-oate hydrolase: BKN51_05025.
3-[(3aS,4S,7aS)-7a-Methyl-1,5-dioxo-octahydro-1H-inden-4-yl]propanoate <=> 3-[(3aS,4S,7aS)-7a-Methyl-1,5-dioxo-octahydro-1H-inden-4-yl]propanoyl-CoA. ATP + 3-[(3aS,4S,7aS)-7a-Methyl-1,5-dioxo-octahydro-1H-inden-4-yl]propanoate + CoA <=> AMP + Diphosphate + 3-[(3aS,4S,7aS)-7a-Methyl-1,5-dioxo-octahydro-1H-inden-4-yl]propanoyl-CoA (R10769, EC 6.2.1.41). Catalysed by HIP---CoA ligase: BKN51_05105.
(4R,7R)-4-Isopropenyl-7-methyl-2-oxo-oxepanone <=> (3R)-6-Hydroxy-3-isopropenyl-heptanoate. (4R,7R)-4-Isopropenyl-7-methyl-2-oxo-oxepanone + H2O <=> (3R)-6-Hydroxy-3-isopropenyl-heptanoate (R06390, EC 3.1.1.83). Catalysed by epsilon-lactone hydrolase: BKN51_31080.
epsilon-Caprolactone <=> 6-Hydroxyhexanoic acid. epsilon-Caprolactone + H2O <=> 6-Hydroxyhexanoic acid (R03751, EC 3.1.1.17, 3.1.1.83). Catalysed by gluconolactonase: BKN51_21840; epsilon-lactone hydrolase: BKN51_31080.
4-Hydroxyphenylacetate <=> 3,4-Dihydroxyphenylacetate. 4-Hydroxyphenylacetate + Oxygen + NADH + H+ <=> 3,4-Dihydroxyphenylacetate + NAD+ + H2O (R02698, EC 1.14.14.9). Catalysed by 4-hydroxyphenylacetate 3-monooxygenase: BKN51_14525.
N-Succinyl-LL-2,6-diaminoheptanedioate <=> LL-2,6-Diaminoheptanedioate. N-Succinyl-LL-2,6-diaminoheptanedioate + H2O <=> Succinate + LL-2,6-Diaminoheptanedioate (R02734, EC 3.5.1.18). Catalysed by succinyl-diaminopimelate desuccinylase: BKN51_39205.
LL-2,6-Diaminoheptanedioate <=> meso-2,6-Diaminoheptanedioate (R02735, EC 5.1.1.7). Catalysed by diaminopimelate epimerase: BKN51_04365.
meso-2,6-Diaminoheptanedioate <=> L-Lysine. meso-2,6-Diaminoheptanedioate <=> L-Lysine + CO2 (R00451, EC 4.1.1.20). Catalysed by diaminopimelate decarboxylase: BKN51_24455, BKN51_26390, BKN51_31945.
L-Fuculose 1-phosphate <=> (S)-Lactaldehyde + Glycerone phosphate. L-Fuculose 1-phosphate <=> Glycerone phosphate + (S)-Lactaldehyde (R02262, EC 4.1.2.17). Catalysed by L-fuculose-phosphate aldolase: BKN51_30705.
2-Carboxy-2,5-dihydro-5-oxofuran-2-acetate <=> 3-Carboxy-cis,cis-muconate (R03307, EC 5.5.1.2). Catalysed by 3-carboxy-cis,cis-muconate cycloisomerase: BKN51_35850.
2-Carboxy-2,5-dihydro-5-oxofuran-2-acetate <=> 2-Oxo-2,3-dihydrofuran-5-acetate. 2-Carboxy-2,5-dihydro-5-oxofuran-2-acetate <=> 2-Oxo-2,3-dihydrofuran-5-acetate + CO2 (R03470, EC 4.1.1.44). Catalysed by 4-carboxymuconolactone decarboxylase: BKN51_23625, BKN51_28810.
D-Allose 6-phosphate <=> D-Allulose 6-phosphate (R09030, EC 5.3.1.6). Catalysed by ribose 5-phosphate isomerase B: BKN51_01795, BKN51_25520.
3-Hydroxy-3-(4-methylpent-3-en-1-yl)glutaryl-CoA <=> 7-Methyl-3-oxo-6-octenoyl-CoA. 3-Hydroxy-3-(4-methylpent-3-en-1-yl)glutaryl-CoA <=> 7-Methyl-3-oxo-6-octenoyl-CoA + Acetate (R08090, EC 4.1.3.4). Catalysed by hydroxymethylglutaryl-CoA lyase: BKN51_08645, BKN51_38930.
7-Methyl-3-oxo-6-octenoyl-CoA <=> 5-Methylhex-4-enoyl-CoA + Acetyl-CoA. 7-Methyl-3-oxo-6-octenoyl-CoA + CoA <=> 5-Methylhex-4-enoyl-CoA + Acetyl-CoA (R08091, EC 2.3.1.16). Catalysed by acetyl-CoA acyltransferase: BKN51_05720, BKN51_11850, BKN51_40505.
(2E)-5-Methylhexa-2,4-dienoyl-CoA <=> 3-Hydroxy-5-methylhex-4-enoyl-CoA. (2E)-5-Methylhexa-2,4-dienoyl-CoA + H2O <=> 3-Hydroxy-5-methylhex-4-enoyl-CoA (R08093, EC 4.2.1.17). Catalysed by enoyl-CoA hydratase: BKN51_15215, BKN51_25080, BKN51_36940; 3-hydroxyacyl-CoA dehydrogenase / enoyl-CoA hydratase / 3-hydroxybutyryl-CoA epimerase: BKN51_26915.
3-Hydroxy-5-methylhex-4-enoyl-CoA <=> 5-Methyl-3-oxo-4-hexenoyl-CoA. 3-Hydroxy-5-methylhex-4-enoyl-CoA + NAD+ <=> 5-Methyl-3-oxo-4-hexenoyl-CoA + NADH + H+ (R08094, EC 1.1.1.35). Catalysed by 3-hydroxyacyl-CoA dehydrogenase / enoyl-CoA hydratase / 3-hydroxybutyryl-CoA epimerase: BKN51_26915.
5-Methyl-3-oxo-4-hexenoyl-CoA <=> 3-Methylcrotonyl-CoA. 5-Methyl-3-oxo-4-hexenoyl-CoA + CoA <=> 3-Methylcrotonyl-CoA + Acetyl-CoA (R08095, EC 2.3.1.16). Catalysed by acetyl-CoA acyltransferase: BKN51_05720, BKN51_11850, BKN51_40505.
4-Hydroxyphenylglyoxylate <=> 4-Hydroxybenzaldehyde. 4-Hydroxyphenylglyoxylate <=> 4-Hydroxybenzaldehyde + CO2 (R02672, EC 4.1.1.7). Catalysed by benzoylformate decarboxylase: BKN51_29995.
O-Phospho-L-serine <=> 3-Phosphonooxypyruvate. O-Phospho-L-serine + 2-Oxoglutarate <=> 3-Phosphonooxypyruvate + L-Glutamate (R04173, EC 2.6.1.52). Catalysed by phosphoserine aminotransferase: BKN51_29600.
2,3,4,5-Tetrahydrodipicolinate <=> (2S,4S)-4-Hydroxy-2,3,4,5-tetrahydrodipicolinate. 2,3,4,5-Tetrahydrodipicolinate + NAD+ + H2O <=> (2S,4S)-4-Hydroxy-2,3,4,5-tetrahydrodipicolinate + NADH + H+ (R04198, EC 1.17.1.8). Catalysed by 4-hydroxy-tetrahydrodipicolinate reductase: BKN51_03770.
2,3,4,5-Tetrahydrodipicolinate <=> (2S,4S)-4-Hydroxy-2,3,4,5-tetrahydrodipicolinate. 2,3,4,5-Tetrahydrodipicolinate + NADP+ + H2O <=> (2S,4S)-4-Hydroxy-2,3,4,5-tetrahydrodipicolinate + NADPH + H+ (R04199, EC 1.17.1.8). Catalysed by 4-hydroxy-tetrahydrodipicolinate reductase: BKN51_03770.
Protoanemonin <=> cis-Acetylacrylate. Protoanemonin + H2O <=> cis-Acetylacrylate (R05510, EC 3.1.1.45). Catalysed by carboxymethylenebutenolidase: BKN51_00855, BKN51_12890, BKN51_35540.
2,3,4,5-Tetrahydrodipicolinate <=> N-Succinyl-2-L-amino-6-oxoheptanedioate. Succinyl-CoA + 2,3,4,5-Tetrahydrodipicolinate + H2O <=> CoA + N-Succinyl-2-L-amino-6-oxoheptanedioate (R04365, EC 2.3.1.117). Catalysed by 2,3,4,5-tetrahydropyridine-2,6-dicarboxylate N-succinyltransferase: BKN51_39195.
N-Succinyl-LL-2,6-diaminoheptanedioate <=> N-Succinyl-2-L-amino-6-oxoheptanedioate. N-Succinyl-LL-2,6-diaminoheptanedioate + 2-Oxoglutarate <=> N-Succinyl-2-L-amino-6-oxoheptanedioate + L-Glutamate (R04475, EC 2.6.1.17). Catalysed by acetylornithine/N-succinyldiaminopimelate aminotransferase: BKN51_17725; N-succinyldiaminopimelate aminotransferase: BKN51_36345.
cis-4-Carboxymethylenebut-2-en-4-olide <=> 2-Maleylacetate. cis-4-Carboxymethylenebut-2-en-4-olide + H2O <=> 2-Maleylacetate (R03893, EC 3.1.1.45). Catalysed by carboxymethylenebutenolidase: BKN51_00855, BKN51_12890, BKN51_35540.
1,2-Dichloroethane <=> 2-Chloroethanol. 1,2-Dichloroethane + H2O <=> 2-Chloroethanol + Hydrochloric acid (R05284, EC 3.8.1.5). Catalysed by haloalkane dehalogenase: BKN51_15655, BKN51_35000.
Chloroacetaldehyde <=> Chloroacetic acid. Chloroacetaldehyde + NAD+ + H2O <=> Chloroacetic acid + NADH + H+ (R05286, EC 1.2.1.3). Catalysed by aldehyde dehydrogenase (NAD+): BKN51_13170, BKN51_13610, BKN51_38530.
Chloroacetic acid <=> Glycolate. Chloroacetic acid + H2O <=> Glycolate + Hydrochloric acid (R05287, EC 3.8.1.2, 3.8.1.3). Catalysed by 2-haloacid dehalogenase: BKN51_15295; haloacetate dehalogenase: BKN51_17290, BKN51_33205.
trans-1,3-Dichloropropene <=> trans-3-Chloro-2-propene-1-ol. trans-1,3-Dichloropropene + H2O <=> trans-3-Chloro-2-propene-1-ol + Hydrochloric acid (R05367, EC 3.8.1.5). Catalysed by haloalkane dehalogenase: BKN51_15655, BKN51_35000.
trans-3-Chloroallyl aldehyde <=> trans-3-Chloroacrylic acid. trans-3-Chloroallyl aldehyde + H2O <=> trans-3-Chloroacrylic acid + 2 H+ (R05237, EC 1.2.1.3). Catalysed by aldehyde dehydrogenase (NAD+): BKN51_13170, BKN51_13610, BKN51_38530.
cis-1,3-Dichloropropene <=> cis-3-Chloro-2-propene-1-ol. cis-1,3-Dichloropropene + H2O <=> cis-3-Chloro-2-propene-1-ol + Hydrochloric acid (R05368, EC 3.8.1.5). Catalysed by haloalkane dehalogenase: BKN51_15655, BKN51_35000.
cis-3-Chloroallyl aldehyde <=> cis-3-Chloroacrylic acid. cis-3-Chloroallyl aldehyde + H2O <=> cis-3-Chloroacrylic acid + 2 H+ (R05238, EC 1.2.1.3). Catalysed by aldehyde dehydrogenase (NAD+): BKN51_13170, BKN51_13610, BKN51_38530.
1,3,4,6-Tetrachloro-1,4-cyclohexadiene <=> 2,4,5-Trichloro-2,5-cyclohexadiene-1-ol. 1,3,4,6-Tetrachloro-1,4-cyclohexadiene + H2O <=> 2,4,5-Trichloro-2,5-cyclohexadiene-1-ol + Hydrochloric acid (R05369, EC 3.8.1.5). Catalysed by haloalkane dehalogenase: BKN51_15655, BKN51_35000.
2,4,5-Trichloro-2,5-cyclohexadiene-1-ol <=> 2,5-Dichloro-2,5-cyclohexadiene-1,4-diol. 2,4,5-Trichloro-2,5-cyclohexadiene-1-ol + H2O <=> 2,5-Dichloro-2,5-cyclohexadiene-1,4-diol + Hydrochloric acid (R05370, EC 3.8.1.5). Catalysed by haloalkane dehalogenase: BKN51_15655, BKN51_35000.
Benzoylacetyl-CoA <=> Benzoyl-CoA. Benzoylacetyl-CoA + CoA <=> Benzoyl-CoA + Acetyl-CoA (R05506, EC 2.3.1.16). Catalysed by acetyl-CoA acyltransferase: BKN51_05720, BKN51_11850, BKN51_40505.
Phenylpropanoate <=> cis-3-(Carboxy-ethyl)-3,5-cyclo-hexadiene-1,2-diol. Phenylpropanoate + Oxygen + NADH + H+ <=> cis-3-(Carboxy-ethyl)-3,5-cyclo-hexadiene-1,2-diol + NAD+ (R06782, EC 1.14.12.19). Catalysed by 3-phenylpropionate/trans-cinnamate dioxygenase ferredoxin reductase component: BKN51_23750, BKN51_36215; 3-phenylpropionate/trans-cinnamate dioxygenase ferredoxin component: BKN51_27305.
cis-2-Chloro-4-carboxymethylenebut-2-en-1,4-olide <=> 2-Chloromaleylacetate. cis-2-Chloro-4-carboxymethylenebut-2-en-1,4-olide + H2O <=> 2-Chloromaleylacetate (R05511, EC 3.1.1.45). Catalysed by carboxymethylenebutenolidase: BKN51_00855, BKN51_12890, BKN51_35540.
trans-4-Carboxymethylenebut-2-en-4-olide <=> 2-Maleylacetate. trans-4-Carboxymethylenebut-2-en-4-olide + H2O <=> 2-Maleylacetate (R06838, EC 3.1.1.45). Catalysed by carboxymethylenebutenolidase: BKN51_00855, BKN51_12890, BKN51_35540.
Urea-1-carboxylate <=> CO2. Urea-1-carboxylate + H2O <=> 2 CO2 + 2 Ammonia (R00005, EC 3.5.1.54). Catalysed by allophanate hydrolase: BKN51_03945, BKN51_05730.
(4S,7R)-4-Isopropenyl-7-methyl-2-oxo-oxepanone <=> (3S)-6-Hydroxy-3-isopropenyl-heptanoate. (4S,7R)-4-Isopropenyl-7-methyl-2-oxo-oxepanone + H2O <=> (3S)-6-Hydroxy-3-isopropenyl-heptanoate (R06392, EC 3.1.1.83). Catalysed by epsilon-lactone hydrolase: BKN51_31080.
(R)-Limonene <=> Limonene-1,2-epoxide. (R)-Limonene + NADH + Oxygen + H+ <=> Limonene-1,2-epoxide + NAD+ + H2O (R06398, EC 1.14.13.107). Catalysed by limonene 1,2-monooxygenase: BKN51_26440.
Limonene-1,2-epoxide <=> Limonene-1,2-diol. Limonene-1,2-epoxide + H2O <=> Limonene-1,2-diol (R05784, EC 3.3.2.8). Catalysed by limonene-1,2-epoxide hydrolase: BKN51_31885.
2,5-Dichloro-carboxymethylenebut-2-en-4-olide <=> 2,5-Dichloro-4-oxohex-2-enedioate. 2,5-Dichloro-carboxymethylenebut-2-en-4-olide + H2O <=> 2,5-Dichloro-4-oxohex-2-enedioate (R06835, EC 3.1.1.45). Catalysed by carboxymethylenebutenolidase: BKN51_00855, BKN51_12890, BKN51_35540.
2-Phenylacetamide <=> Phenylacetic acid. 2-Phenylacetamide + H2O <=> Phenylacetic acid + Ammonia (R02540, EC 3.5.1.4). Catalysed by amidase: amiE, BKN51_08235, BKN51_19215, BKN51_22505, BKN51_27920, BKN51_36295, BKN51_40155, BKN51_41760.
alpha-Oxo-benzeneacetic acid <=> Benzaldehyde. alpha-Oxo-benzeneacetic acid <=> Benzaldehyde + CO2 (R01764, EC 4.1.1.7). Catalysed by benzoylformate decarboxylase: BKN51_29995.
beta-1,2,3,4,5,6-Hexachlorocyclohexane <=> beta-2,3,4,5,6-Pentachlorocyclohexanol. beta-1,2,3,4,5,6-Hexachlorocyclohexane + H2O <=> beta-2,3,4,5,6-Pentachlorocyclohexanol + Hydrochloric acid (R07669, EC 3.8.1.5). Catalysed by haloalkane dehalogenase: BKN51_15655, BKN51_35000.
beta-2,3,4,5,6-Pentachlorocyclohexanol <=> beta-2,3,5,6-Tetrachloro-1,4-cyclohexanediol. beta-2,3,4,5,6-Pentachlorocyclohexanol + H2O <=> beta-2,3,5,6-Tetrachloro-1,4-cyclohexanediol + Hydrochloric acid (R07670, EC 3.8.1.5). Catalysed by haloalkane dehalogenase: BKN51_15655, BKN51_35000.
Thiobenzamide <=> Thiobenzamide S-oxide. Thiobenzamide + Oxygen + NADPH + H+ <=> Thiobenzamide S-oxide + NADP+ + H2O (R07836, EC 1.14.13.-). Catalysed by monooxygenase: BKN51_02985.
Thiobenzamide S-oxide <=> Thiobenzamide S,S-dioxide. Thiobenzamide S-oxide + NADPH + H+ + Oxygen <=> Thiobenzamide S,S-dioxide + NADP+ + H2O (R07837, EC 1.14.13.-). Catalysed by monooxygenase: BKN51_02985.
Benzamide <=> Benzoate. Benzamide + H2O <=> Benzoate + Ammonia (R05590, EC 3.5.1.4). Catalysed by amidase: amiE, BKN51_08235, BKN51_19215, BKN51_22505, BKN51_27920, BKN51_36295, BKN51_40155, BKN51_41760.
Trinitrotoluene <=> 4-Hydroxylamino-2,6-dinitrotoluene. Trinitrotoluene + 2 NADPH + 2 H+ <=> 4-Hydroxylamino-2,6-dinitrotoluene + 2 NADP+ + H2O (R08014, EC 1.-.-.-). Catalysed by N-ethylmaleimide reductase: BKN51_20075, BKN51_27925.
2,4-Diamino-6-nitrotoluene <=> 2,4-Diamino-6-hydroxylaminotoluene (R08034, EC 1.12.99.6). Catalysed by hydrogenase large subunit: BKN51_13955; hydrogenase small subunit: BKN51_13960.
Trinitrotoluene <=> 4-Hydroxylamino-2,6-dinitrotoluene. Trinitrotoluene + 2 NADH + 2 H+ <=> 4-Hydroxylamino-2,6-dinitrotoluene + 2 NAD+ + H2O (R08017, EC 1.-.-.-). Catalysed by N-ethylmaleimide reductase: BKN51_20075, BKN51_27925.
Trinitrotoluene <=> 2-Hydroxylamino-4,6-dinitrotoluene. Trinitrotoluene + 2 NADH + 2 H+ <=> 2-Hydroxylamino-4,6-dinitrotoluene + 2 NAD+ + H2O (R08042, EC 1.-.-.-). Catalysed by N-ethylmaleimide reductase: BKN51_20075, BKN51_27925.
Links (R)-(+)-Citronellal and Citronellate. (R)-(+)-Citronellal + NAD+ + H2O <=> Citronellate + NADH + H+ (R08087, EC 1.2.1.-). Catalysed by citronellol/citronellal dehydrogenase: BKN51_06985.
Links (S)-(-)-Citronellal and Citronellate. (S)-(-)-Citronellal + NAD+ + H2O <=> Citronellate + NADH + H+ (R08096, EC 1.2.1.-). Catalysed by citronellol/citronellal dehydrogenase: BKN51_06985.
5-Fluoromuconolactone <=> 2-Maleylacetate. 5-Fluoromuconolactone + H2O <=> 2-Maleylacetate + Hydrofluoric acid (R08120, EC 3.1.1.45). Catalysed by carboxymethylenebutenolidase: BKN51_00855, BKN51_12890, BKN51_35540.
4-Fluoromuconolactone <=> 2-Maleylacetate. 4-Fluoromuconolactone + H2O <=> 2-Maleylacetate + Hydrofluoric acid (R08121, EC 3.1.1.45). Catalysed by carboxymethylenebutenolidase: BKN51_00855, BKN51_12890, BKN51_35540.
L-Fucose <=> L-Fucono-1,5-lactone. L-Fucose + NAD+ <=> L-Fucono-1,5-lactone + NADH + H+ (R08926, EC 1.1.1.122). Catalysed by D-threo-aldose 1-dehydrogenase: BKN51_08095, BKN51_23700.
L-Fucono-1,5-lactone <=> L-Fuconate. L-Fucono-1,5-lactone + H2O <=> L-Fuconate (R10689, EC 3.1.1.120). Catalysed by L-fucono-1,5-lactonase: BKN51_23695.
L-Fuconate <=> 2-Dehydro-3-deoxy-L-fuconate. L-Fuconate <=> 2-Dehydro-3-deoxy-L-fuconate + H2O (R03688, EC 4.2.1.68). Catalysed by L-fuconate dehydratase: BKN51_23735.
2,3,5-Trichlorodienelactone <=> 2,3,5-Trichloromaleylacetate. 2,3,5-Trichlorodienelactone + H2O <=> 2,3,5-Trichloromaleylacetate (R09136, EC 3.1.1.45). Catalysed by carboxymethylenebutenolidase: BKN51_00855, BKN51_12890, BKN51_35540.
3-Chloro-2-methyldienelactone <=> 3-Chloro-2-methylmaleylacetate. 3-Chloro-2-methyldienelactone + H2O <=> 3-Chloro-2-methylmaleylacetate (R09220, EC 3.1.1.45). Catalysed by carboxymethylenebutenolidase: BKN51_00855, BKN51_12890, BKN51_35540.
2-Chloro-5-methyl-cis-dienelactone <=> 2-Chloro-5-methylmaleylacetate. 2-Chloro-5-methyl-cis-dienelactone + H2O <=> 2-Chloro-5-methylmaleylacetate (R09222, EC 3.1.1.45). Catalysed by carboxymethylenebutenolidase: BKN51_00855, BKN51_12890, BKN51_35540.
(S)-Limonene <=> (4S)-Limonene-1,2-epoxide. (S)-Limonene + NADH + H+ + Oxygen <=> (4S)-Limonene-1,2-epoxide + NAD+ + H2O (R09385, EC 1.14.13.107). Catalysed by limonene 1,2-monooxygenase: BKN51_26440.
(4S)-Limonene-1,2-epoxide <=> (1R,2R,4S)-Limonene-1,2-diol. (4S)-Limonene-1,2-epoxide + H2O <=> (1R,2R,4S)-Limonene-1,2-diol (R09387, EC 3.3.2.8). Catalysed by limonene-1,2-epoxide hydrolase: BKN51_31885.
(S)-Limonene <=> (4S)-Limonene-1,2-epoxide. (S)-Limonene + NADPH + Oxygen + H+ <=> (4S)-Limonene-1,2-epoxide + NADP+ + H2O (R09389, EC 1.14.13.107). Catalysed by limonene 1,2-monooxygenase: BKN51_26440.
(R)-Limonene <=> Limonene-1,2-epoxide. (R)-Limonene + NADPH + Oxygen + H+ <=> Limonene-1,2-epoxide + NADP+ + H2O (R09393, EC 1.14.13.107). Catalysed by limonene 1,2-monooxygenase: BKN51_26440.
1D-chiro-Inositol <=> 1-Keto-D-chiro-inositol. 1D-chiro-Inositol + NAD+ <=> 1-Keto-D-chiro-inositol + NADH + H+ (R09951, EC 1.1.1.369). Catalysed by myo-inositol 2-dehydrogenase / D-chiro-inositol 1-dehydrogenase: BKN51_23470.
5alpha-Androstane-3,17-dione <=> Androstenedione. 5alpha-Androstane-3,17-dione + Acceptor <=> Androstenedione + Reduced acceptor (R01834, EC 1.3.99.5). Catalysed by 3-oxo-5alpha-steroid 4-dehydrogenase: BKN51_05015.
5-Androstene-3,17-dione <=> Androstenedione (R09955, EC 5.3.3.1). Catalysed by steroid Delta-isomerase: BKN51_01815.
Links beta-Citronellol and (R)-(+)-Citronellal. beta-Citronellol + NAD+ <=> (R)-(+)-Citronellal + NADH + H+ (R10125, EC 1.1.1.-). Catalysed by citronellol/citronellal dehydrogenase: BKN51_06985.
Links (-)-Citronellol and (S)-(-)-Citronellal. (-)-Citronellol + NAD+ <=> (S)-(-)-Citronellal + NADH + H+ (R10126, EC 1.1.1.-). Catalysed by citronellol/citronellal dehydrogenase: BKN51_06985.
Methanesulfonic acid <=> Sulfite. Methanesulfonic acid + Reduced FMN + Oxygen <=> FMN + Sulfite + H2O + Formaldehyde (R10206, EC 1.14.14.34, 1.14.14.5). Catalysed by FMN reductase: BKN51_31515, BKN51_40575; alkanesulfonate monooxygenase: BKN51_10900, BKN51_32520.
2-Furoyl-CoA <=> S-(5-Hydroxy-2-furoyl)-CoA. 2-Furoyl-CoA + Acceptor + H2O <=> S-(5-Hydroxy-2-furoyl)-CoA + Reduced acceptor (R02987, EC 1.3.99.8). Catalysed by 2-furoyl-CoA dehydrogenase 2Fe-2S iron sulfur subunit: BKN51_25850.
3,24-Dioxocholest-4-en-26-oyl-CoA <=> 3-Oxochol-4-en-24-oyl-CoA. 3,24-Dioxocholest-4-en-26-oyl-CoA + CoA <=> 3-Oxochol-4-en-24-oyl-CoA + Propanoyl-CoA (R13467, EC 2.3.1.16). Catalysed by acetyl-CoA acyltransferase: BKN51_05720, BKN51_11850, BKN51_40505.
3-Oxochol-4-en-24-oyl-CoA <=> 3-Oxochol-4,22-dien-24-oyl-CoA. 3-Oxochol-4-en-24-oyl-CoA + Acceptor <=> 3-Oxochol-4,22-dien-24-oyl-CoA + Reduced acceptor (R13468, EC 1.3.99.-). Catalysed by 3-oxochol-4-en-24-oyl-CoA dehydrogenase: BKN51_04925.
3,22-Dioxochol-4-en-24-oyl-CoA <=> 3-Oxopregnene-20-carboxyl-CoA. 3,22-Dioxochol-4-en-24-oyl-CoA + CoA <=> 3-Oxopregnene-20-carboxyl-CoA + Acetyl-CoA (R13471, EC 2.3.1.16). Catalysed by acetyl-CoA acyltransferase: BKN51_05720, BKN51_11850, BKN51_40505.
3-Oxo-4,17-pregnadiene-20-carboxyl-CoA <=> 17-Hydroxy-3-oxo-4-pregnene-20-carboxyl-CoA. 3-Oxo-4,17-pregnadiene-20-carboxyl-CoA + H2O <=> 17-Hydroxy-3-oxo-4-pregnene-20-carboxyl-CoA (R13473, EC 4.2.1.-). Catalysed by 3-oxo-4,17-pregnadiene-20-carboxyl-CoA hydratase alpha subunit: BKN51_04960; 3-oxo-4,17-pregnadiene-20-carboxyl-CoA hydratase beta subunit: BKN51_04965.
17-Hydroxy-3-oxo-4-pregnene-20-carboxyl-CoA <=> Androstenedione. 17-Hydroxy-3-oxo-4-pregnene-20-carboxyl-CoA <=> Androstenedione + Propanoyl-CoA (R13474, EC 4.1.3.-). Catalysed by 17-hydroxy-3-oxo-4-pregnene-20-carboxyl-CoA lyase: BKN51_04970.
3-[(3aS,4S,5R,7aS)-5-Hydroxy-7a-methyl-1-oxooctahydro-1H-inden-4-yl]-3-oxopropanoyl-CoA <=> (3aS,4S,5R,7aS)-5-Hydroxy-7a-methyl-1-oxooctahydro-1H-indene-4-carboxyl-CoA + Acetyl-CoA. 3-[(3aS,4S,5R,7aS)-5-Hydroxy-7a-methyl-1-oxooctahydro-1H-inden-4-yl]-3-oxopropanoyl-CoA + CoA <=> (3aS,4S,5R,7aS)-5-Hydroxy-7a-methyl-1-oxooctahydro-1H-indene-4-carboxyl-CoA + Acetyl-CoA (R13479, EC 2.3.1.16). Catalysed by acetyl-CoA acyltransferase: BKN51_05720, BKN51_11850, BKN51_40505.
9-Carboxy-6-methyl-3,7-dioxononanoyl-CoA <=> 7-Carboxy-4-methyl-5-oxoheptanoyl-CoA. 9-Carboxy-6-methyl-3,7-dioxononanoyl-CoA + CoA <=> 7-Carboxy-4-methyl-5-oxoheptanoyl-CoA + Acetyl-CoA (R13483, EC 2.3.1.16). Catalysed by acetyl-CoA acyltransferase: BKN51_05720, BKN51_11850, BKN51_40505.
Guanidine <=> Carboxyguanidine. ATP + Guanidine + HCO3- <=> ADP + Orthophosphate + Carboxyguanidine (R13626, EC 6.3.4.26). Catalysed by urea/guanidine carboxylase: BKN51_05735, BKN51_09155.

Other genes on the map
BKN51_39925: dimethyl sulfone monooxygenase SfnG [K17228; EC 1.14.14.35]
BKN51_04950: acyl-CoA dehydrogenase [K22821; EC 1.3.99.-]
BKN51_04955: acyl-CoA dehydrogenase [K22822; EC 1.3.99.-]

This pathway is Microbial metabolism in diverse environments - Amycolatopsis sp. BJA-103.
KEGG pathway amyb01120

Modules complete in this genome
Ectoine biosynthesis, aspartate => ectoine (M00033)
Pentose phosphate pathway (Pentose phosphate cycle) (M00004)
Pentose phosphate pathway, oxidative phase, glucose-6P => ribulose-5P (M00006)
Pentose phosphate pathway, non-oxidative phase, fructose-6P => ribose-5P (M00007)
Entner-Doudoroff pathway, glucose-6P => glyceraldehyde-3P + pyruvate (M00008)
Assimilatory sulfate reduction, sulfate => H2S (M00176)
Dissimilatory nitrate reduction, nitrate => ammonia (M00530)
Methylcitrate cycle (M00982)

Related pathways
Glycolysis / Gluconeogenesis; Citrate cycle (TCA cycle); Pentose phosphate pathway; Fructose and mannose metabolism; Ascorbate and aldarate metabolism; Purine metabolism; Glycine, serine and threonine metabolism; Lysine biosynthesis; Lysine degradation; Tyrosine metabolism; Phenylalanine metabolism; Chlorocyclohexane and chlorobenzene degradation; Benzoate degradation; Fluorobenzoate degradation; Inositol phosphate metabolism; Pyruvate metabolism; Dioxin degradation; Xylene degradation; Toluene degradation; Chloroalkane and chloroalkene degradation; Aminobenzoate degradation; Glyoxylate and dicarboxylate metabolism; Nitrotoluene degradation; Styrene degradation; Methane metabolism; Carbon fixation by Calvin cycle; Other carbon fixation pathways; Vitamin B6 metabolism; Nicotinate and nicotinamide metabolism; Atrazine degradation; Limonene degradation; Pinene, camphor and geraniol degradation; Nitrogen metabolism; Sulfur metabolism; Caprolactam degradation; Steroid degradation
